Mismatch repair - Clostridium perfringens 13
KEGG pathway cpe03430
Organism: Clostridium perfringens 13 (Prokaryotes > Bacteria > Clostridia > Clostridium)
Genes are placed on KEGG's reference pathway by orthology. The organism may not use every step.
Class: Genetic Information Processing > Replication and repair

[Genes]
  CPE1155: DNA mismatch repair protein [K03555]
  CPE1881: DNA mismatch repair protein [K07456]
  CPE1156: DNA mismatch repair protein [K03572]
  CPE0423: probable ATP-dependent DNA helicase [K03657; EC 5.6.2.4]
  CPE0599: conserved hypothetical protein [K03657; EC 5.6.2.4]
  CPE1206: ATP-dependent helicase [K03657; EC 5.6.2.4]
  CPE1619: conserved hypothetical protein [K03657; EC 5.6.2.4]
  CPE2260: ATP-dependent DNA helicase [K03657; EC 5.6.2.4]
  CPE1822: exodeoxyribonuclease VII large subunit [K03601; EC 3.1.11.6]
  CPE1821: exodeoxyribonuclease VII small subunit [K03602; EC 3.1.11.6]
  CPE2065: probable single-strand DNA-specific exonuclease [K07462; EC 3.1.-.-]
  CPE0287: probable phage-related single-strand DNA binding protein [K03111]
  CPE1667: probable single-strand binding protein [K03111]
  CPE2641: probable phage-related single-strand DNA-binding protein [K03111]
  CPE0360: DNA polymerase III, subunit alpha [K02337; EC 2.7.7.7]
  CPE1691: DNA polymerase III alpha subunit [K03763; EC 2.7.7.7]
  CPE0002: DNA-directed DNA polymerase III beta chain [K02338; EC 2.7.7.7]
  CPE0045: DNA polymerase III gamma and tau subunits [K02343; EC 2.7.7.7]
  CPE2043: conserved hypothetical protein [K02340; EC 2.7.7.7]
  CPE2449: DNA polymerase III delta' subunit [K02341; EC 2.7.7.7]
  CPE1401: probable DNA polymerase III epsilon chain [K02342; EC 2.7.7.7]
  CPE1666: hypothetical protein [K02342; EC 2.7.7.7]
  CPE2259: DNA ligase [K01972; EC 6.5.1.2]
